Benzoate degradation in Acidaminococcus fermentans DSM 20731
Subsystem of Acidaminococcus fermentans DSM 20731 (complicatedZ/CGP), a genome-scale metabolic model of Acidaminococcus fermentans DSM 20731. It holds 27 reactions and 21 genes.
The model file names no subsystems; reactions are grouped by the subsystem or pathway that their identifiers have in BiGG, VMH, KEGG or MetaCyc, so a group may be only a fragment of its pathway.

reaction | equation | compartment | EC | gene rule | PMID
protocatechuate 3,4-dioxygenase | Protocatechuate + O2 → 3-Carboxy-cis,cis-muconate + 2 H+ | cytosol | 1.13.11.3 | DJ41_RS17830 or DJ41_RS17825 | -
2-Carboxy-2,5-dihydro-5-oxofuran-2-acetate lyase (decyclizing) | 3-Carboxy-cis,cis-muconate + H+ → 2-Carboxy-2,5-dihydro-5-oxofuran-2-acetate | cytosol | 5.5.1.2 | DJ41_RS17805 | -
4-carboxymuconolactone decarboxylase | 2-Carboxy-2,5-dihydro-5-oxofuran-2-acetate + H+ → 5-Oxo-4,5-dihydrofuran-2-acetate + CO2 | cytosol | 4.1.1.44 | g.2555.peg.633 or g.2555.peg.1663 or g.2555.peg.1401 | -
2-Carboxy-2,5-dihydro-5-oxofuran-2-acetate lyase (decyclizing) | 2-Carboxy-2,5-dihydro-5-oxofuran-2-acetate → 3-Carboxy-cis,cis-muconate + H+ | cytosol | 5.5.1.2 | DJ41_RS17805 | -
3-oxoadipyl-CoA thiolase | CoA + 3-Oxoadipyl-CoA → Acetyl-CoA + Succinyl-CoA | cytosol | 2.3.1.174 | - | -
Benzoate 1,2-dioxygenase, NADP | benzoate + H+ + NADPH + O2 → cis-1,2-dihydroxycyclohexa-3,5-diene-1-carboxylate + NADP+ | cytosol | 1.14.12.10 | DJ41_RS18700 or DJ41_RS21360 or DJ41_RS21365 or DJ41_RS18695 or DJ41_RS17940 | -
benzoate 1,2-dioxygenase | H+ + NADH + O2 + Toluate → cis-1,2-Dihydroxy-4-methylcyclohexa-3,5-diene-1-carboxylate + NAD+ | cytosol | - | K685_RS0113105 | -
benzoate,NADH:oxygen oxidoreductase (1,2-hydroxylating) | benzoate + H+ + NADH + O2 → 1,2-Dihydroxycyclohexa-3,5-diene-1-carboxylate + NAD+ | cytosol | - | WP_004151769.1 | -
benzoate 1,2-dioxygenase | H+ + m-toluate + NADH + O2 → 1,6-Dihydroxy-5-methylcyclohexa-2,4-dienecarboxylate + NAD+ | cytosol | - | K685_RS0113105 | -
4 hydroxybenzoate NADH oxygen oxidoreductase 1 hydroxylating decarboxylating | 4-hydroxybenzoate + 2 H+ + NADH + O2 → CO2 + H2O + Hydroquinone + NAD+ | cytosol | - | - | -
Glutaconyl-1-CoA carboxy-lyase | Glutaconoyl-CoA → crotonoyl-CoA(4-) + CO2 | cytosol | - | YP_003614211.1 | -
2-Ketocyclohexane-1-carboxyl-CoA Hydrolase | 2-Oxocyclohexane-1-carbonyl-CoA + H2O → 2 H+ + Pimeloyl-CoA | cytosol | - | WP_042874169.1 or HMPREF0015_RS04285 | -
2-Ketocyclohexane-1-carboxyl-CoA Hydrolase | 2 H+ + Pimeloyl-CoA → 2-Oxocyclohexane-1-carbonyl-CoA + H2O | cytosol | - | WP_042874169.1 or HMPREF0015_RS04285 | -
3-Carboxy-2-hydroxymuconate semialdehyde decarboxylase | 2-Hydroxymuconate semialdehyde + CO2 → 3-Carboxy-2-hydroxymuconate semialdehyde + H+ | cytosol | - | WP_009897704.1 | -
3-Carboxy-2-hydroxymuconate semialdehyde decarboxylase | 3-Carboxy-2-hydroxymuconate semialdehyde + H+ → 2-Hydroxymuconate semialdehyde + CO2 | cytosol | - | WP_009897704.1 | -
4-Carboxy-2-hydroxymuconate semialdehyde Hydrolase | 4-Carboxy-2-hydroxymuconate semialdehyde + H2O → 4-Carboxy-2-oxo-4-pentenoate + Formate + H+ | cytosol | - | M018_RS0112035 | -
4-Carboxy-2-hydroxymuconate semialdehyde Hydrolase | 4-Carboxy-2-oxo-4-pentenoate + Formate + H+ → 4-Carboxy-2-hydroxymuconate semialdehyde + H2O | cytosol | - | M018_RS0112035 | -
6-oxocyclohex-1-ene-1-carbonyl-CoA hydrolase (decyclizing) | 6-Ketoxycyclohex-1-ene-1-carboxyl-CoA + 2 H2O → 3-Hydroxypimelyl-CoA + H+ | cytosol | - | M018_RS0112035 | -
6-oxocyclohex-1-ene-1-carbonyl-CoA hydrolase (decyclizing) | 3-Hydroxypimelyl-CoA + H+ → 6-Ketoxycyclohex-1-ene-1-carboxyl-CoA + 2 H2O | cytosol | - | M018_RS0112035 | -
4-Oxalocrotonate decarboxylase | H2O + H+ + 4-Oxalocrotonate → 4-Hydroxy-2-oxopentanoate + CO2 | cytosol | - | WP_009897704.1 | -
4-Oxalocrotonate decarboxylase | 4-Hydroxy-2-oxopentanoate + CO2 → H2O + H+ + 4-Oxalocrotonate | cytosol | - | WP_009897704.1 | -
4-oxalocrotonate tautomerase | 4-Oxalocrotonate → 2-Hydroxymuconate | cytosol | 5.3.2.6 | HMPREF0015_RS11545 | -
4-oxalocrotonate tautomerase | 2-Hydroxymuconate → 4-Oxalocrotonate | cytosol | 5.3.2.6 | HMPREF0015_RS11545 | -
acetoacetyl-CoA reductase | Acetoacetyl-CoA + H+ + NADPH → (S)-3-hydroxybutanoyl-CoA(4-) + NADP+ | cytosol | 1.1.1.36 | g.3631.peg.555 or g.3631.peg.555 | -
acetoacetyl-CoA reductase | (S)-3-hydroxybutanoyl-CoA(4-) + NADP+ → Acetoacetyl-CoA + H+ + NADPH | cytosol | 1.1.1.36 | g.3631.peg.555 or g.3631.peg.555 | -
2,3-Dihydroxybenzoate carboxy-lyase | 2,3-Dihydroxybenzoate → Catechol + CO2 | cytosol | - | WP_002289619.1 | -
2,3-Dihydroxybenzoate carboxy-lyase | Catechol + CO2 → 2,3-Dihydroxybenzoate | cytosol | - | WP_002289619.1 | -